Membrane Lipid Metabolism in Lactobacillus equicursoris DSM 19284 JCM 14600 CIP 110162
Subsystem of EMBL GEMs Lactobacillus equicursoris DSM 19284 JCM 14600 CIP 110162, a genome-scale metabolic model of Lactobacillus equicursoris DSM 19284 JCM 14600 CIP 110162. It holds 21 reactions and 6 genes.
The model file names no subsystems; reactions are grouped by the subsystem or pathway that their identifiers have in BiGG, VMH, KEGG or MetaCyc, so a group may be only a fragment of its pathway.

reaction | equation | compartment | EC | gene rule | PMID
Acetyl-CoA C-acyltransferase (decanoyl-CoA) (r) | 3-Oxododecanoyl-CoA + CoA → Acetyl-CoA + Decanoyl-CoA (n-C10:0CoA) | cytosol | 2.3.1.9 | WP_008463292.1 | -
Acetyl-CoA C-acetyltransferase | 2 Acetyl-CoA ⇌ Acetoacetyl-CoA + CoA | cytosol | 2.3.1.9 | WP_008463292.1 | -
Acetyl-CoA C-acyltransferase (butanoyl-CoA) (r) | Acetyl-CoA + Butanoyl-CoA ⇌ 3-Oxohexanoyl-CoA + CoA | cytosol | 2.3.1.9 | WP_008463292.1 | -
Acetyl-CoA C-acyltransferase (hexanoyl-CoA) (r) | Acetyl-CoA + Hexanoyl-CoA (n-C6:0CoA) ⇌ 3-Oxooctanoyl-CoA + CoA | cytosol | 2.3.1.9 | WP_008463292.1 | -
Acetyl-CoA C-acyltransferase (octanoyl-CoA) (r) | Acetyl-CoA + Octanoyl-CoA (n-C8:0CoA) ⇌ 3-Oxodecanoyl-CoA + CoA | cytosol | 2.3.1.9 | WP_008463292.1 | -
Acetyl-CoA C-acyltransferase (dodecanoyl-CoA) (r) | Acetyl-CoA + Dodecanoyl-CoA (n-C12:0CoA) ⇌ 3-Oxotetradecanoyl-CoA + CoA | cytosol | 2.3.1.9 | WP_008463292.1 | -
Acetyl-CoA C-acyltransferase (tetradecanoyl-CoA) (r) | Acetyl-CoA + Tetradecanoyl-CoA (n-C14:0CoA) ⇌ 3-Oxohexadecanoyl-CoA + CoA | cytosol | 2.3.1.9 | WP_008463292.1 | -
Acetyl-CoA acyltransferase (hexadecanoyl-CoA), (r) | 3-Oxooctadecanoyl-CoA + CoA ⇌ Acetyl-CoA + Palmitoyl-CoA (n-C16:0CoA) | cytosol | - | WP_008463292.1 | -
Acetyl-CoA carboxylase | Acetyl-CoA + ATP + Bicarbonate → ADP + H+ + Malonyl-CoA + Phosphate | cytosol | 6.4.1.2 | - | -
Malonyl-CoA-ACP transacylase | Acyl carrier protein + Malonyl-CoA ⇌ CoA + Malonyl-[acyl-carrier protein] | cytosol | 2.3.1.86 | WP_008463026.1 or (WP_008459824.1 and WP_008463026.1) | -
Beta-ketoacyl-ACP synthase | Acetyl-ACP + H+ + Malonyl-[acyl-carrier protein] → Acyl carrier protein + Acetoacetyl-ACP + CO2 | cytosol | 2.3.1.86 | WP_008463022.1 or WP_008463029.1 | -
Acetyl-CoA ACP transacylase | Acyl carrier protein + Acetyl-CoA ⇌ Acetyl-ACP + CoA | cytosol | 2.3.1.86 | WP_008463022.1 or WP_008463029.1 or (WP_008459824.1 and WP_008463022.1) | -
Beta-ketoacyl-ACP synthase (2) | Acetyl-CoA + H+ + Malonyl-[acyl-carrier protein] → Acetoacetyl-ACP + CO2 + CoA | cytosol | 2.3.1.180 | WP_008463022.1 or WP_008463029.1 | -
Malonyl-ACP decarboxylase | H+ + Malonyl-[acyl-carrier protein] → Acetyl-ACP + CO2 | cytosol | 4.1.1.87 | WP_008463022.1 or WP_008463029.1 | -
Acyl-CoA dehydrogenase (hexadecanoyl-CoA) | FAD + Palmitoyl-CoA (n-C16:0CoA) ⇌ FADH2 + Trans-Hexadec-2-enoyl-CoA | cytosol | 1.3.99.3 | WP_008461562.1 | -
Acyl-CoA dehydrogenase (decanoyl-CoA) | Decanoyl-CoA (n-C10:0CoA) + FAD ⇌ Trans-Dec-2-enoyl-CoA + FADH2 | cytosol | 1.3.99.3 | WP_008461562.1 | -
Acyl-CoA dehydrogenase (butanoyl-CoA) | Butanoyl-CoA + FAD ⇌ Crotonoyl-CoA + FADH2 | cytosol | 1.3.99.3 | WP_008461562.1 | -
Acyl-CoA dehydrogenase (hexanoyl-CoA) | FAD + Hexanoyl-CoA (n-C6:0CoA) ⇌ FADH2 + Trans-Hex-2-enoyl-CoA | cytosol | 1.3.99.3 | WP_008461562.1 | -
Acyl-CoA dehydrogenase (tetradecanoyl-CoA) | FAD + Tetradecanoyl-CoA (n-C14:0CoA) ⇌ FADH2 + Trans-Tetradec-2-enoyl-CoA | cytosol | 1.3.99.3 | WP_008461562.1 | -
Acyl-CoA dehydrogenase (octadecanoyl-CoA) | FAD + Stearoyl-CoA (n-C18:0CoA) ⇌ FADH2 + Trans-Octadec-2-enoyl-CoA | cytosol | - | WP_008461562.1 | -
3-cis-2-trans-enoyl-CoA isomerase | Octadecenoyl-CoA (n-C18:1CoA) ⇌ Trans-Octadec-2-enoyl-CoA | cytosol | 5.3.3.8 | - | -

Genes: WP_008463292.1, WP_008461562.1, WP_008463022.1, WP_008463029.1, WP_008459824.1, WP_008463026.1